trans, trans-farnesyl diphosphate biosynthesis in an organism or community that the file does not name
Subsystem of 2_gapfilling_blastp (AuReMe/MeneVal), a genome-scale metabolic model of an organism or community that the file does not name. It holds 3 reactions and 2 genes.

1. Isopentenyl-diphosphate delta-isomerase
   isopentenyl diphosphate <-> prenyl diphosphate  (cytosol)
   Genes: c3467

2. Dimethylallyl-diphosphate:isopentenyl-diphosphate
   prenyl diphosphate + isopentenyl diphosphate -> geranyl diphosphate + diphosphate  (cytosol)
   Genes: c0532

3. Geranyltranstransferase
   geranyl diphosphate + isopentenyl diphosphate -> (2E,6E)-farnesyl diphosphate + diphosphate  (cytosol)
   Genes: c0532